One subsystem of 1313.39228 (emmamglass/PATHGENN), a genome-scale metabolic model of an organism or community that the file does not name: 4 reactions and 6 genes.
The model file names no subsystems; reactions are grouped by the subsystem or pathway that their identifiers have in BiGG, VMH, KEGG or MetaCyc, so a group may be only a fragment of its pathway.
Gene identifiers with a prefix, such as hdl:HALDL1_14705, appear to be sequence matches in KEGG and can belong to other species.

1. Formyltetrahydrofolate Hydrolase, EC 3.5.1.10
   10-Formyltetrahydrofolate + H2O ⇌ Formate + Tetrahydrofolate + H+  (cytosol)
   Genes: hdl:HALDL1_14705

2. Aminomethyltransferase, EC 1.4.4.2, 1.8.1.4, 2.1.2.10
   NAD + Glycine + Tetrahydrofolate ⇌ NADH + CO2 + NH3 + 5-10-Methylenetetrahydrofolate  (cytosol)
   Genes: spp:SPP_1204

3. 2-Keto-4-Hydroxyglutaric Aldolase, EC 4.1.3.16, 4.1.3.42
   4-Hydroxy-2-oxoglutarate ⇌ Glyoxalate + Pyruvate  (cytosol)
   Genes: sni:INV104_02630

4. Phosphoglycolate Phosphatase, Glyoxysomal, EC 3.1.3.18
   2-Phosphoglycolate + H2O → Phosphate + Glycolate  (cytosol)
   Genes: spn:SP_0104 or jab:VN23_03155 or tes:BW730_12715

Genes: hdl:HALDL1_14705, sni:INV104_02630, spp:SPP_1204, spn:SP_0104, jab:VN23_03155, tes:BW730_12715

Subsystem: Glyoxylate and dicarboxylate metabolism